Cytosolic misc in Homo sapiens
Subsystem of S1SBMLmodel (csiharath/Mitocore_Calpainopathy), a genome-scale metabolic model of Homo sapiens. It holds 5 reactions and 14 genes.

- 2-Oxoglutarate + L-Alanine ⇌ Pyruvate + L-Glutamate in the cytosol. ALATA L L-Alanine + 2-Oxoglutarate --> Pyruvate + L-Glutamate (EC 2.6.1.2), encoded by GPT.
- ATP + GDP ⇌ ADP + GTP in the cytosol. NDPK1 ATP + GDP --> ADP + GTP (EC 2.7.4.6), encoded by NME1-NME2 or NME3 or NME6 or NME7 or CMPK1 or AK1 or AK4 or AK5 or AK7 or AK8 or AK9.
- H2O + Fumarate ⇌ (S)-Malate in the cytosol. FUM Fumarate + H2O --> (S)-Malate (EC 4.2.1.2), encoded by FH.
- NADP + (S)-Malate → NADPH + Pyruvate + CO2 in the cytosol. ME2 (S)-Malate + NADP+ --> Pyruvate + CO2 + NADPH + H+ (EC 1.1.1.40), encoded by ME1.
- ATP + AMP ⇌ 2 ADP in the cytosol. ADK1 ATP + AMP --> 2 ADP (EC 2.7.4.3), encoded by AK1.